# Pantothenate and CoA biosynthesis - Clostridium sp. MF28
KEGG pathway clom00770
Organism: Clostridium sp. MF28 (Prokaryotes > Bacteria > Clostridia > Clostridium)
Genes are placed on KEGG's reference pathway by orthology. The organism may not use every step.
Only part of this genome's gene assignments is listed here.
Class: Metabolism > Metabolism of cofactors and vitamins

[Reactions]
Pantetheine 4'-phosphate <=> Dephospho-CoA. ATP + Pantetheine 4'-phosphate <=> Diphosphate + Dephospho-CoA (R03035, EC 2.7.7.3). Catalysed by pantetheine-phosphate adenylyltransferase: coaD (AXY43_20700).
3-Aminopropanal => beta-Alanine. 3-Aminopropanal + NAD+ + H2O <=> beta-Alanine + NADH + H+ (R00904, EC 1.2.1.3). Catalysed by aldehyde dehydrogenase (NAD+): AXY43_24420.
Pyruvate => (S)-2-Acetolactate. (S)-2-Acetolactate + CO2 <=> 2 Pyruvate (R00226, EC 2.2.1.6). Catalysed by acetolactate synthase I/II/III large subunit: AXY43_02290, AXY43_15380.
(R)-2,3-Dihydroxy-3-methylbutanoate => 3-Methyl-2-oxobutanoic acid. (R)-2,3-Dihydroxy-3-methylbutanoate <=> 3-Methyl-2-oxobutanoic acid + H2O (R04441, EC 4.2.1.9). Catalysed by dihydroxy-acid dehydratase: AXY43_08785.

[Modules complete in this genome]
Valine/isoleucine biosynthesis, pyruvate => valine / 2-oxobutanoate => isoleucine (M00019)
Coenzyme A biosynthesis, pantothenate => CoA (M00120)
